Tryptophan metabolism - Xanthomonas sp. CFBP 8443
KEGG pathway xaf00380
Organism: Xanthomonas sp. CFBP 8443 (Prokaryotes > Bacteria > other Gammaproteobacteria > Xanthomonas)
Projected from a reference pathway through KEGG orthologs, so not all of it need apply to this organism.
Only part of this genome's gene assignments is listed here.
Class: Metabolism > Amino acid metabolism

[Reactions]
  3-Hydroxy-L-kynurenine => 3-Hydroxyanthranilate. 3-Hydroxy-L-kynurenine + H2O <=> 3-Hydroxyanthranilate + L-Alanine (R02668, EC 3.7.1.3). Catalysed by kynureninase: kynU (NUG20_12125).
  3-Hydroxyanthranilate => Cinnavalininate. 2 3-Hydroxyanthranilate + 4 Oxygen <=> Cinnavalininate + 2 Superoxide + 2 Hydrogen peroxide + 2 H+ (R02670, EC 1.11.1.21). Catalysed by catalase-peroxidase: katG (NUG20_07190).
  L-Formylkynurenine => Formylanthranilate. L-Formylkynurenine + H2O <=> Formylanthranilate + L-Alanine (R03936, EC 3.7.1.3). Catalysed by kynureninase: kynU.
  L-Kynurenine => Anthranilate. L-Kynurenine + H2O <=> Anthranilate + L-Alanine (R00987, EC 3.7.1.3). Catalysed by kynureninase: kynU.
  2-Oxoadipate => Glutaryl-CoA. 2-Oxoadipate + CoA + NAD+ <=> Glutaryl-CoA + CO2 + NADH + H+ (R01933, EC 1.2.1.-). Catalysed by dihydrolipoyl dehydrogenase: lpdA (NUG20_03630), lpdA (NUG20_12325); 2-oxoglutarate dehydrogenase E2 component (dihydrolipoamide succinyltransferase): sucB (NUG20_12320).
  Acetoacetyl-CoA => Acetyl-CoA. 2 Acetyl-CoA <=> CoA + Acetoacetyl-CoA (R00238, EC 2.3.1.9). Catalysed by acetyl-CoA C-acetyltransferase: NUG20_07425.
